One subsystem of Gut microbiome atlas model msp_0757, a genome-scale metabolic model of [Clostridium] sp. 28 12 & CAG:356 (metagenomic species pangenome msp_0757): 8 reactions.
The model file names no subsystems; reactions are grouped by the subsystem or pathway that their identifiers have in BiGG, VMH, KEGG or MetaCyc, so a group may be only a fragment of its pathway.

- H2O + 2 NAD + UDP-glucose → 2 NADH + 3 H+ + UDPglucuronate in the cytosol. UDPglucose:NAD+ oxidoreductase (EC 1.1.1.22), no gene assigned.
- NADP + Xylose ⇌ NADPH + H+ + D-Xylonolactone in the cytosol. D-xylose:NADP+ 1-oxidoreductase (EC 1.1.1.179), no gene assigned.
- NADH + H+ + 2,5-Diketo-3-deoxy-D-gluconate → NAD + 2-keto-3-deoxygluconate in the cytosol. 2-Dehydro-3-deoxy-D-gluconate:NAD+ 5-oxidoreductase (EC 1.1.1.125, 1.1.1.127), no gene assigned.
- ATP + D-Lyxulose → ADP + D-Xylulose5-phosphate in the cytosol. ATP:D-xylulose 5-phosphotransferase (EC 2.7.1.17), no gene assigned.
- L-ribulose-5-phosphate ⇌ D-Xylulose5-phosphate in the cytosol. L-ribulose-5-phosphate 4-epimerase (EC 5.1.3.4), no gene assigned.
- NADPH + H+ + L-Lyxulose → NADP + Xylitol in the cytosol. Xylitol:NADP+ 4-oxidoreductase (L-xylulose-forming) (EC 1.1.1.10), no gene assigned.
- D-Mannonate → H2O + 2-keto-3-deoxygluconate in the cytosol. D-mannonate hydro-lyase (EC 4.2.1.8), no gene assigned.
- H2O + Glucuronide → Alcohol + Glucuronate in the cytosol. beta-D-Glucuronoside glucuronosohydrolase (EC 3.2.1.31), no gene assigned.

Subsystem: Pentose and glucuronate interconversions